# Glycolysis / Gluconeogenesis - Escherichia coli BL21-Gold(DE3)pLysS AG
KEGG pathway ebd00010
Organism: Escherichia coli BL21-Gold(DE3)pLysS AG (Prokaryotes > Bacteria > Enterobacteria > Escherichia)
Projected from a reference pathway through KEGG orthologs, so not all of it need apply to this organism.
Class: Metabolism > Carbohydrate metabolism

Glycolysis is the process of converting glucose into pyruvate and generating small amounts of ATP (energy) and NADH (reducing power). It is a central pathway that produces important precursor metabolites: six-carbon compounds of glucose-6P and fructose-6P and three-carbon compounds of glycerone-P, glyceraldehyde-3P, glycerate-3P, phosphoenolpyruvate, and pyruvate. Acetyl-CoA, another important precursor metabolite, is produced by oxidative decarboxylation of pyruvate. When the enzyme genes of this pathway are examined in completely sequenced genomes, the reaction steps of three-carbon compounds from glycerone-P to pyruvate form a conserved core module, which is found in almost all organisms and which sometimes contains operon structures in bacterial genomes. Gluconeogenesis is a synthesis pathway of glucose from noncarbohydrate precursors. It is essentially a reversal of glycolysis with minor variations of alternative paths.

[Glycolysis (Embden-Meyerhof pathway), glucose => pyruvate (module M00001, complete in this genome)]
(1) alpha-D-Glucose => alpha-D-Glucose 6-phosphate. ATP + alpha-D-Glucose <=> ADP + alpha-D-Glucose 6-phosphate (R01786, EC 2.7.1.2). Catalysed by glucokinase: ECBD_1284.
(2) alpha-D-Glucose 6-phosphate <=> D-Fructose 6-phosphate (R13199, EC 5.3.1.9). Catalysed by glucose-6-phosphate isomerase: ECBD_4012.
(3) D-Fructose 6-phosphate => D-Fructose 1,6-bisphosphate. ATP + D-Fructose 6-phosphate <=> ADP + D-Fructose 1,6-bisphosphate (R00756, EC 2.7.1.11). Catalysed by 6-phosphofructokinase 1: ECBD_4108; 6-phosphofructokinase 2: ECBD_1922.
(4) D-Fructose 1,6-bisphosphate <=> Glycerone phosphate + D-Glyceraldehyde 3-phosphate (R01068, EC 4.1.2.13). Catalysed by fructose-bisphosphate aldolase, class II: ECBD_0813; fructose-bisphosphate aldolase, class I: ECBD_1560.
(5) Glycerone phosphate <=> D-Glyceraldehyde 3-phosphate. D-Glyceraldehyde 3-phosphate <=> Glycerone phosphate (R01015, EC 5.3.1.1). Catalysed by triosephosphate isomerase (TIM): ECBD_4105.
(6) D-Glyceraldehyde 3-phosphate <=> 3-Phospho-D-glyceroyl phosphate. D-Glyceraldehyde 3-phosphate + Orthophosphate + NAD+ <=> 3-Phospho-D-glyceroyl phosphate + NADH + H+ (R01061, EC 1.2.1.12). Catalysed by glyceraldehyde 3-phosphate dehydrogenase (phosphorylating): ECBD_1865, ECBD_2224.
(7) 3-Phospho-D-glyceroyl phosphate <=> 3-Phospho-D-glycerate. ATP + 3-Phospho-D-glycerate <=> ADP + 3-Phospho-D-glyceroyl phosphate (R01512, EC 2.7.2.3). Catalysed by phosphoglycerate kinase: ECBD_0812.
(8) 3-Phospho-D-glycerate <=> 2-Phospho-D-glycerate. 2-Phospho-D-glycerate <=> 3-Phospho-D-glycerate (R01518, EC 5.4.2.11, 5.4.2.12). Catalysed by 2,3-bisphosphoglycerate-dependent phosphoglycerate mutase: ECBD_2912; 2,3-bisphosphoglycerate-independent phosphoglycerate mutase: ECBD_0113; 2,3-bisphosphoglycerate-dependent phosphoglycerate mutase: ECBD_3625.
(9) 2-Phospho-D-glycerate <=> Phosphoenolpyruvate. 2-Phospho-D-glycerate <=> Phosphoenolpyruvate + H2O (R00658, EC 4.2.1.11). Catalysed by enolase 1/2/3: ECBD_0950.
(10) Phosphoenolpyruvate => Pyruvate. ATP + Pyruvate <=> ADP + Phosphoenolpyruvate (R00200, EC 2.7.1.40). Catalysed by pyruvate kinase: ECBD_1784, ECBD_1969.

[Gluconeogenesis, oxaloacetate => fructose-6P (module M00003, complete in this genome)]
(1) Oxaloacetate => Phosphoenolpyruvate. ATP + Oxaloacetate <=> ADP + Phosphoenolpyruvate + CO2 (R00341, EC 4.1.1.49). Catalysed by phosphoenolpyruvate carboxykinase (ATP): ECBD_0342.
(2) Phosphoenolpyruvate <=> 2-Phospho-D-glycerate. Reaction R00658 (ECBD_0950), as in step 9 of module M00001.
(3) 2-Phospho-D-glycerate <=> 3-Phospho-D-glycerate. Reaction R01518 (ECBD_2912, ECBD_0113, ECBD_3625), as in step 8 of module M00001.
(4) 3-Phospho-D-glycerate <=> 3-Phospho-D-glyceroyl phosphate. Reaction R01512 (ECBD_0812), as in step 7 of module M00001.
(5) 3-Phospho-D-glyceroyl phosphate <=> D-Glyceraldehyde 3-phosphate. Reaction R01061 (ECBD_1865, ECBD_2224), as in step 6 of module M00001.
(6) D-Glyceraldehyde 3-phosphate <=> Glycerone phosphate. Reaction R01015 (ECBD_4105), as in step 5 of module M00001.
(7) Glycerone phosphate + D-Glyceraldehyde 3-phosphate <=> D-Fructose 1,6-bisphosphate. Reaction R01068 (ECBD_0813, ECBD_1560), as in step 4 of module M00001.
(8) D-Fructose 1,6-bisphosphate => D-Fructose 6-phosphate. D-Fructose 1,6-bisphosphate + H2O <=> D-Fructose 6-phosphate + Orthophosphate (R00762, EC 3.1.3.11). Catalysed by fructose-1,6-bisphosphatase II: ECBD_0808, ECBD_4099; fructose-1,6-bisphosphatase I: ECBD_3802.

[Pyruvate oxidation, pyruvate => acetyl-CoA (module M00307, complete in this genome)]
(1) Pyruvate + Thiamin diphosphate => 2-(alpha-Hydroxyethyl)thiamine diphosphate. Pyruvate + Thiamin diphosphate <=> 2-(alpha-Hydroxyethyl)thiamine diphosphate + CO2 (R00014, EC 1.2.4.1). Catalysed by pyruvate dehydrogenase E1 component: ECBD_3505.
(2) 2-(alpha-Hydroxyethyl)thiamine diphosphate + Enzyme N6-(lipoyl)lysine <=> [Dihydrolipoyllysine-residue acetyltransferase] S-acetyldihydrolipoyllysine + Thiamin diphosphate (R03270, EC 1.2.4.1). Catalysed by pyruvate dehydrogenase E1 component: ECBD_3505.
(3) [Dihydrolipoyllysine-residue acetyltransferase] S-acetyldihydrolipoyllysine <=> Acetyl-CoA + Enzyme N6-(dihydrolipoyl)lysine. Acetyl-CoA + Enzyme N6-(dihydrolipoyl)lysine <=> CoA + [Dihydrolipoyllysine-residue acetyltransferase] S-acetyldihydrolipoyllysine (R02569, EC 2.3.1.12). Catalysed by pyruvate dehydrogenase E2 component (dihydrolipoyllysine-residue acetyltransferase): ECBD_3504.
* Alternative to steps 1-3: Pyruvate => Acetyl-CoA. Pyruvate + CoA + NAD+ <=> Acetyl-CoA + CO2 + NADH + H+ (R00209, EC 1.2.1.104). Catalysed by pyruvate dehydrogenase E1 component: ECBD_3505; dihydrolipoyl dehydrogenase: ECBD_3503; pyruvate dehydrogenase E2 component (dihydrolipoyllysine-residue acetyltransferase): ECBD_3504. Alternatively: 2 Reduced ferredoxin + Acetyl-CoA + CO2 + 2 H+ <=> 2 Oxidized ferredoxin + Pyruvate + CoA (R01196, EC 1.2.7.1). Catalysed by pyruvate-ferredoxin/flavodoxin oxidoreductase: ECBD_2246. Alternatively: Pyruvate + CoA + Oxidized flavodoxin <=> Acetyl-CoA + CO2 + Reduced flavodoxin (R10866, EC 1.2.8.1). Catalysed by pyruvate-ferredoxin/flavodoxin oxidoreductase: ECBD_2246.
(4) Enzyme N6-(dihydrolipoyl)lysine <=> Enzyme N6-(lipoyl)lysine. Enzyme N6-(dihydrolipoyl)lysine + NAD+ <=> Enzyme N6-(lipoyl)lysine + NADH + H+ (R07618, EC 1.8.1.4). Catalysed by dihydrolipoyl dehydrogenase: ECBD_3503.

[Further reactions]
* alpha-D-Glucose <=> beta-D-Glucose (R01602, EC 5.1.3.3). Catalysed by aldose 1-epimerase: ECBD_4148.
* beta-D-Glucose => beta-D-Glucose 6-phosphate. ATP + beta-D-Glucose <=> ADP + beta-D-Glucose 6-phosphate (R01600, EC 2.7.1.2). Catalysed by glucokinase: ECBD_1284.
* alpha-D-Glucose 6-phosphate <=> beta-D-Glucose 6-phosphate (R02739, EC 5.1.3.15, 5.3.1.9). Catalysed by glucose-6-phosphate 1-epimerase: ECBD_1864; glucose-6-phosphate isomerase: ECBD_4012.
* alpha-D-Glucose 6-phosphate <=> beta-D-Fructose 6-phosphate (R02740, EC 5.3.1.9). Catalysed by glucose-6-phosphate isomerase: ECBD_4012.
* Pyruvate <=> Phosphoenolpyruvate. ATP + Pyruvate + H2O <=> AMP + Phosphoenolpyruvate + Orthophosphate (R00199, EC 2.7.9.2). Catalysed by pyruvate, water dikinase: ECBD_1944.
* Acetate => Acetyl-CoA. ATP + Acetate + CoA <=> AMP + Diphosphate + Acetyl-CoA (R00235, EC 6.2.1.1). Catalysed by acetyl-CoA synthetase: ECBD_3963.
* Acetaldehyde <=> Acetate. Acetaldehyde + NADP+ + H2O <=> Acetate + NADPH + H+ (R00711, EC 1.2.1.-). Catalysed by aldehyde dehydrogenase: ECBD_0142.
* Ethanol <=> Acetaldehyde. Ethanol + NADP+ <=> Acetaldehyde + NADPH + H+ (R00746, EC 1.1.1.2). Catalysed by alcohol/geraniol dehydrogenase (NADP+): ECBD_3767; alcohol dehydrogenase (NADP+): ECBD_3332.
* Ethanol <=> Acetaldehyde. Ethanol + NAD+ <=> Acetaldehyde + NADH + H+ (R00754, EC 1.1.1.1). Catalysed by S-(hydroxymethyl)glutathione dehydrogenase / alcohol dehydrogenase: ECBD_3301; alcohol dehydrogenase: ECBD_1237; acetaldehyde dehydrogenase / alcohol dehydrogenase: ECBD_2383; alcohol dehydrogenase, propanol-preferring: ECBD_2161; alcohol dehydrogenase: ECBD_0141.
* D-Glucose 1-phosphate => alpha-D-Glucose. D-Glucose 1-phosphate + H2O <=> alpha-D-Glucose + Orthophosphate (R00947, EC 3.1.3.10). Catalysed by glucose-1-phosphatase: ECBD_2592; glucose-1-phosphatase: ECBD_4142.
* D-Glucose 1-phosphate <=> alpha-D-Glucose 6-phosphate (R00959, EC 5.4.2.2). Catalysed by phosphoglucomutase: ECBD_2973.
* D-Glucose => alpha-D-Glucose 6-phosphate. Protein N(pi)-phospho-L-histidine + D-Glucose <=> Protein histidine + alpha-D-Glucose 6-phosphate (R02738, EC 2.7.1.199). Catalysed by sugar PTS system EIIA component: ECBD_1264; glucose PTS system EIICB or EIICBA component: ECBD_2500; maltose/glucose PTS system EIICB component: ECBD_2024.
* Salicin => Salicin 6-phosphate. Protein N(pi)-phospho-L-histidine + Salicin <=> Protein histidine + Salicin 6-phosphate (R04394, EC 2.7.1.-). Catalysed by beta-glucoside (arbutin/salicin/cellobiose) PTS system EIICB component: ECBD_1010; sugar PTS system EIIA component: ECBD_1264.
* Salicin 6-phosphate => beta-D-Glucose 6-phosphate. Salicin 6-phosphate + H2O <=> Salicyl alcohol + beta-D-Glucose 6-phosphate (R05134, EC 3.2.1.86). Catalysed by 6-phospho-beta-glucosidase: ECBD_1911; 6-phospho-beta-glucosidase: ECBD_0836, ECBD_1009, ECBD_4311.
* Arbutin => Arbutin 6-phosphate. Protein N(pi)-phospho-L-histidine + Arbutin <=> Protein histidine + Arbutin 6-phosphate (R05132, EC 2.7.1.-). Catalysed by beta-glucoside (arbutin/salicin/cellobiose) PTS system EIICB component: ECBD_1010; sugar PTS system EIIA component: ECBD_1264.
* Arbutin 6-phosphate => beta-D-Glucose 6-phosphate. Arbutin 6-phosphate + H2O <=> Hydroquinone + beta-D-Glucose 6-phosphate (R05133, EC 3.2.1.86). Catalysed by 6-phospho-beta-glucosidase: ECBD_1911; 6-phospho-beta-glucosidase: ECBD_0836, ECBD_1009, ECBD_4311.

[Compounds on the reference map, across all species]
Pyruvate; Acetyl-CoA; D-Glucose; Acetate; Oxaloacetate; Thiamin diphosphate; Phosphoenolpyruvate; Acetaldehyde; D-Fructose 6-phosphate; D-Glucose 1-phosphate; Glycerone phosphate; D-Glyceraldehyde 3-phosphate; (S)-Lactate; 3-Phospho-D-glycerate; beta-D-Glucose; 3-Phospho-D-glyceroyl phosphate; alpha-D-Glucose; D-Fructose 1,6-bisphosphate; Ethanol; 2-Phospho-D-glycerate; alpha-D-Glucose 6-phosphate; 2,3-Bisphospho-D-glycerate; beta-D-Glucose 6-phosphate; Salicin; 2-(alpha-Hydroxyethyl)thiamine diphosphate; Arbutin; Arbutin 6-phosphate; Salicin 6-phosphate; Enzyme N6-(lipoyl)lysine; Enzyme N6-(dihydrolipoyl)lysine; [Dihydrolipoyllysine-residue acetyltransferase] S-acetyldihydrolipoyllysine

[Modules complete in this genome]
* Glycolysis, core module involving three-carbon compounds (M00002)
* Gluconeogenesis, oxaloacetate => fructose-6P (M00003)
* Glycolysis (Embden-Meyerhof pathway), glucose => pyruvate (M00001)
* Pyruvate oxidation, pyruvate => acetyl-CoA (M00307)

[Related pathways]
* Citrate cycle (TCA cycle); Pentose phosphate pathway; Starch and sucrose metabolism; Pyruvate metabolism; Propanoate metabolism; Carbon fixation by Calvin cycle
